AGORA2 Acinetobacter baumannii IS 235: NAD metabolism
Organism: Acinetobacter baumannii IS 235
19 reactions and 19 genes.

1. L-aspartate oxidase, EC 1.4.3.16
   L-aspartate + H2O + O2 => Hydrogen peroxide + Ammonium + Oxaloacetate  (cytosol)
   Genes: ACINIS235_RS17010
   MetaNetX MNXR81763

2. L-aspartate oxidase, EC 1.4.3.16
   L-aspartate + Fumarate => H+ + Iminoaspartate + Succinate  (cytosol)

3. quinolinate synthase, EC 4.1.99.-
   Dihydroxyacetone phosphate + Iminoaspartate => 2 H2O + phosphate + quinolinate(2-)  (cytosol)
   Genes: 903905.3.960.peg
   MetaNetX MNXR84092

4. Nicotinate-Nucleotide Diphosphorylase (Carboxylating), EC 2.4.2.19
   2 H+ + 5-Phospho-alpha-D-ribose 1-diphosphate + quinolinate(2-) => CO2 + Nicotinate D-ribonucleotide + Diphosphate  (cytosol)
   Genes: 903905.3.1236.peg
   Rhea 12736; KEGG R03348; MetaNetX MNXR101980

5. Nicotinate-Nucleotide Adenylyltransferase, EC 2.7.7.1, 2.7.7.18
   ATP + H+ + Nicotinate D-ribonucleotide => Deamino-NAD+ + Diphosphate  (cytosol)
   Genes: 903905.3.2456_6.peg
   Rhea 22863; KEGG R03005; MetaNetX MNXR101978

6. NAD synthase (nh3), EC 6.3.1.5, 6.3.5.1
   ATP + Deamino-NAD+ + Ammonium => AMP + H+ + NAD+ + Diphosphate  (cytosol)
   Genes: 903905.3.1097.peg
   Rhea 21191; KEGG R00189; MetaNetX MNXR101897

7. NAD Synthase (Glutamine-Hydrolysing), EC 6.3.5.1
   ATP + Deamino-NAD+ + L-glutamine + H2O => AMP + L-glutamate + H+ + NAD+ + Diphosphate  (cytosol)
   Genes: ACINIS235_RS10375
   Rhea 24387; KEGG R00257; MetaNetX MNXR97678

8. Nicotinate-nucleotide dimethylbenzimidazole phosphoribosyltransferase, EC 2.4.2.21
   5,6-Dimethylbenzimidazole + Nicotinate D-ribonucleotide => N1-(5-Phospho-alpha-D-ribosyl)-5,6-dimethylbenzimidazole + H+ + Nicotinate  (cytosol)
   Genes: ACINIS235_RS21810
   MetaNetX MNXR3837

9. NAPRTase, EC 2.4.2.11
   H+ + Nicotinate + 5-Phospho-alpha-D-ribose 1-diphosphate => Nicotinate D-ribonucleotide + Diphosphate  (cytosol)
   Genes: ACINIS235_RS07705
   MetaNetX MNXR101910

10. Nicotinate D-Ribonucleotide Phosphohydrolase, EC 3.1.3.-, 3.1.3.5
   H2O + Nicotinate D-ribonucleotide => Nicotinate D-ribonucleoside + phosphate  (cytosol)
   Genes: ACINIS235_RS22300
   Rhea 30938; KEGG R03346; MetaNetX MNXR102027

11. nucleotide phosphatase, EC 2.4.2.1
   H+ + Nicotinate + alpha-D-Ribose 1-phosphate <=> Nicotinate D-ribonucleoside + phosphate  (cytosol)
   Genes: ACINIS235_RS07880
   MetaNetX MNXR3856

12. L-aspartate oxidase, EC 1.4.3.16
   L-aspartate + O2 => Hydrogen peroxide + H+ + Iminoaspartate  (cytosol)
   Genes: 903905.3.2476.peg
   MetaNetX MNXR81767

13. NAD Kinase, EC 2.7.1.23
   ATP + NAD+ => ADP + H+ + NADP+  (cytosol)
   Genes: ACINIS235_RS11395
   Rhea 18632; KEGG R00104; MetaNetX MNXR101882

14. NAD kinase (dTTP), EC 2.7.1.23
   dTTP + NAD+ => dTDP + H+ + NADP+  (cytosol)
   Genes: ACINIS235_RS11395
   MetaNetX MNXR94325

15. Purine-Nucleoside Phosphorylase, EC 2.4.2.-, 2.4.2.1
   phosphate + N-Ribosylnicotinamide <=> H+ + Nicotinamide + alpha-D-Ribose 1-phosphate  (cytosol)
   Genes: ACINIS235_RS07880
   KEGG R02294; MetaNetX MNXR103048

16. Nicotinamide Ribotide (NMN) Synthetase, EC 2.4.2.12
   H+ + Nicotinamide + 5-Phospho-alpha-D-ribose 1-diphosphate => NMN + Diphosphate  (cytosol)
   Genes: ACINIS235_RS16485
   Rhea 16152; KEGG R01271; MetaNetX MNXR101911

17. nicotinamide-nucleotide adenylyltransferase, EC 2.7.7.1, 2.7.7.18
   ATP + H+ + NMN => NAD+ + Diphosphate  (cytosol)
   Genes: ACINIS235_RS16915
   Rhea 21363; KEGG R00137; MetaNetX MNXR95841

18. nicotinamidase, EC 3.5.1.19
   H2O + Nicotinamide => Nicotinate + Ammonium  (cytosol)
   Genes: ACINIS235_RS07895
   MetaNetX MNXR83458

19. NAD(P) transhydrogenase (B-specific), EC 1.6.1.1
   NAD+ + NADPH <=> NADH + NADP+  (cytosol)
   Genes: ACINIS235_RS05530 or (ACINIS235_RS12410 or ACINIS235_RS12415) or ACINIS235_RS12420
   MetaNetX MNXR3771

Genes: ACINIS235_RS17010, 903905.3.2476.peg, ACINIS235_RS11395, 903905.3.1097.peg, ACINIS235_RS10375, ACINIS235_RS07705, ACINIS235_RS16915, ACINIS235_RS16485, ACINIS235_RS07895, 903905.3.2456_6.peg, ACINIS235_RS21810, 903905.3.1236.peg, ACINIS235_RS07880, ACINIS235_RS22300, 903905.3.960.peg, ACINIS235_RS05530, ACINIS235_RS12410, ACINIS235_RS12415, ACINIS235_RS12420